One subsystem of YL45 (AGStecher/OMM12-Resource), a genome-scale metabolic model of Turicimonas muris: 5 reactions and 1 gene.

- H2O + GTP => 2 H+ + Formate + 7,8-Dihydroneopterin 3'-triphosphate in the cytosol. GTP 7,8-8,9-dihydrolase (EC 3.5.4.16), encoded by QQQ95758_1.
- H2O + Formamidopyrimidine nucleoside triphosphate <=> H+ + Formate + 2,5-Diaminopyrimidine nucleoside triphosphate in the cytosol. formamidopyrimidine nucleoside triphosphate amidohydrolase (EC 3.5.4.16), encoded by QQQ95758_1.
- 2,5-Diaminopyrimidine nucleoside triphosphate <=> 2,5-Diamino-6-(5'-triphosphoryl-3',4'-trihydroxy-2'-oxopentyl)- amino-4-oxopyrimidine in the cytosol. 2,5-Diaminopyrimidine nucleoside triphosphate mutase (EC 3.5.4.16), encoded by QQQ95758_1.
- 2,5-Diamino-6-(5'-triphosphoryl-3',4'-trihydroxy-2'-oxopentyl)- amino-4-oxopyrimidine => H2O + 7,8-Dihydroneopterin 3'-triphosphate in the cytosol. 2-Amino-4-hydroxy-6-(erythro-1,2,3-trihydroxypropyl) dihydropteridine triphosphate hydrolase (EC 3.5.4.16), encoded by QQQ95758_1.
- H2O + GTP => H+ + Formamidopyrimidine nucleoside triphosphate in the cytosol. GTP 8,9-hydrolase (EC 3.5.4.16), encoded by QQQ95758_1.

Subsystem: drosopterin and aurodrosopterin biosynthesis